Pathway: Tryptophan metabolism - Agrobacterium tumefaciens S33
KEGG pathway ata00380
Organism: Agrobacterium tumefaciens S33 (Prokaryotes > Bacteria > Alphaproteobacteria > Agrobacterium)
Genes are placed on KEGG's reference pathway by orthology. The organism may not use every step.
Class: Metabolism > Amino acid metabolism

Reactions
  3-Hydroxyanthranilate => Cinnavalininate. 2 3-Hydroxyanthranilate + 4 Oxygen <=> Cinnavalininate + 2 Superoxide + 2 Hydrogen peroxide + 2 H+ (R02670, EC 1.11.1.21, 1.11.1.6). Catalysed by catalase: AWN88_02030; catalase-peroxidase: AWN88_02545.
  Indole-3-acetaldehyde => Indole-3-acetate. Indole-3-acetaldehyde + NAD+ + H2O <=> Indole-3-acetate + NADH + H+ (R02678, EC 1.2.1.3). Catalysed by aldehyde dehydrogenase (NAD+): AWN88_01740, AWN88_04025.
  (Indol-3-yl)acetamide => Indole-3-acetate. (Indol-3-yl)acetamide + H2O <=> Indole-3-acetate + Ammonia (R03096, EC 3.5.1.4). Catalysed by amidase: AWN88_06040.
  2-Oxoadipate => Glutaryl-CoA. 2-Oxoadipate + CoA + NAD+ <=> Glutaryl-CoA + CO2 + NADH + H+ (R01933, EC 1.2.1.-). Catalysed by dihydrolipoyl dehydrogenase: AWN88_18040, AWN88_12320; 2-oxoglutarate dehydrogenase E2 component (dihydrolipoamide succinyltransferase): AWN88_18055.
  Glutaryl-CoA => Crotonoyl-CoA. Glutaryl-CoA + Electron-transferring flavoprotein <=> Crotonoyl-CoA + Reduced electron-transferring flavoprotein + CO2 (R02488, EC 1.3.8.6). Catalysed by glutaryl-CoA dehydrogenase: AWN88_09770.
  Crotonoyl-CoA => (S)-3-Hydroxybutanoyl-CoA. (S)-3-Hydroxybutanoyl-CoA <=> Crotonoyl-CoA + H2O (R03026, EC 4.2.1.17). Catalysed by enoyl-CoA hydratase: AWN88_21160; 3-hydroxyacyl-CoA dehydrogenase / enoyl-CoA hydratase / 3-hydroxybutyryl-CoA epimerase: AWN88_21880.
  (S)-3-Hydroxybutanoyl-CoA => Acetoacetyl-CoA. (S)-3-Hydroxybutanoyl-CoA + NAD+ <=> Acetoacetyl-CoA + NADH + H+ (R01975, EC 1.1.1.35). Catalysed by 3-hydroxyacyl-CoA dehydrogenase / enoyl-CoA hydratase / 3-hydroxybutyryl-CoA epimerase: AWN88_21880.
  Acetoacetyl-CoA => Acetyl-CoA. 2 Acetyl-CoA <=> CoA + Acetoacetyl-CoA (R00238, EC 2.3.1.9). Catalysed by acetyl-CoA C-acetyltransferase: AWN88_17545, AWN88_21875, AWN88_18700.
  5-Hydroxyindoleacetaldehyde => 5-Hydroxyindoleacetate. 5-Hydroxyindoleacetaldehyde + NAD+ + H2O <=> 5-Hydroxyindoleacetate + H+ + NADH (R04903, EC 1.2.1.3). Catalysed by aldehyde dehydrogenase (NAD+): AWN88_01740, AWN88_04025.
